A KEGG organism pathway
Organism: Idiomarina loihiensis GSL 199 (Prokaryotes > Bacteria > other Gammaproteobacteria > Idiomarina)
Derived from the reference map by orthology, which does not show that the pathway is active here.

Reaction sequence 1:
1. Acetyl-CoA + Oxaloacetate <=> Citrate. Citrate + CoA <=> Acetyl-CoA + H2O + Oxaloacetate (R00351, EC 2.3.3.1, 2.3.3.5). Catalysed by citrate synthase: K734_07585; 2-methylcitrate synthase: K734_07165.
2. Citrate => Isocitrate. Citrate <=> cis-Aconitate + H2O (R01325, EC 4.2.1.3). Catalysed by aconitate hydratase 2 / 2-methylisocitrate dehydratase: K734_02340; aconitate hydratase A / 2-methylisocitrate dehydratase: K734_07710. Then: Isocitrate <=> cis-Aconitate + H2O (R01900, EC 4.2.1.3). Catalysed by aconitate hydratase 2 / 2-methylisocitrate dehydratase: K734_02340; aconitate hydratase A / 2-methylisocitrate dehydratase: K734_07710. Alternatively: Citrate <=> Isocitrate (R01324, EC 4.2.1.3). Catalysed by aconitate hydratase 2 / 2-methylisocitrate dehydratase: K734_02340; aconitate hydratase A / 2-methylisocitrate dehydratase: K734_07710.
3. Isocitrate => 2-Oxoglutarate. Isocitrate + NADP+ <=> Oxalosuccinate + NADPH + H+ (R01899, EC 1.1.1.42). Catalysed by isocitrate dehydrogenase: K734_07200. Then: Oxalosuccinate <=> 2-Oxoglutarate + CO2 (R00268, EC 1.1.1.42). Catalysed by isocitrate dehydrogenase: K734_07200. Alternatively: Isocitrate + NADP+ <=> 2-Oxoglutarate + CO2 + NADPH + H+ (R00267, EC 1.1.1.42). Catalysed by isocitrate dehydrogenase: K734_07200. Alternatively: Isocitrate + NAD+ <=> 2-Oxoglutarate + CO2 + NADH + H+ (R00709, EC 1.1.1.41). Catalysed by isocitrate dehydrogenase (NAD+): K734_04325.
4. 2-Oxoglutarate + Enzyme N6-(lipoyl)lysine => [Dihydrolipoyllysine-residue succinyltransferase] S-succinyldihydrolipoyllysine. 2-Oxoglutarate + Thiamin diphosphate <=> 3-Carboxy-1-hydroxypropyl-ThPP + CO2 (R00621, EC 1.2.4.2). Catalysed by 2-oxoglutarate dehydrogenase E1 component: sucA (K734_07560). Then: 3-Carboxy-1-hydroxypropyl-ThPP + Enzyme N6-(lipoyl)lysine <=> [Dihydrolipoyllysine-residue succinyltransferase] S-succinyldihydrolipoyllysine + Thiamin diphosphate (R03316, EC 1.2.4.2). Catalysed by 2-oxoglutarate dehydrogenase E1 component: sucA. Alternatively: 2-Oxoglutarate + Enzyme N6-(lipoyl)lysine <=> [Dihydrolipoyllysine-residue succinyltransferase] S-succinyldihydrolipoyllysine + CO2 (R01700, EC 1.2.4.2). Catalysed by 2-oxoglutarate dehydrogenase E1 component: sucA.
5. [Dihydrolipoyllysine-residue succinyltransferase] S-succinyldihydrolipoyllysine => Succinyl-CoA + Enzyme N6-(dihydrolipoyl)lysine. Succinyl-CoA + Enzyme N6-(dihydrolipoyl)lysine <=> CoA + [Dihydrolipoyllysine-residue succinyltransferase] S-succinyldihydrolipoyllysine (R02570, EC 2.3.1.61). Catalysed by 2-oxoglutarate dehydrogenase E2 component (dihydrolipoamide succinyltransferase): K734_07555.
6. Enzyme N6-(dihydrolipoyl)lysine => Enzyme N6-(lipoyl)lysine. Enzyme N6-(dihydrolipoyl)lysine + NAD+ <=> Enzyme N6-(lipoyl)lysine + NADH + H+ (R07618, EC 1.8.1.4). Catalysed by dihydrolipoyl dehydrogenase: K734_02305.
7. Succinyl-CoA <=> Succinate. ATP + Succinate + CoA <=> ADP + Orthophosphate + Succinyl-CoA (R00405, EC 6.2.1.5). Catalysed by succinyl-CoA synthetase alpha subunit: K734_07545; succinyl-CoA synthetase beta subunit: K734_07550.
8. Succinate <=> Fumarate. Quinone + Succinate <=> Hydroquinone + Fumarate (R02164, EC 1.3.5.1). Catalysed by succinate dehydrogenase flavoprotein subunit: sdhA (K734_07570); succinate dehydrogenase iron-sulfur subunit: K734_07565; succinate dehydrogenase cytochrome b subunit: K734_07580; succinate dehydrogenase membrane anchor subunit: K734_07575.
9. Fumarate <=> (S)-Malate. (S)-Malate <=> Fumarate + H2O (R01082, EC 4.2.1.2). Catalysed by fumarate hydratase, class I: K734_08590; fumarate hydratase, class II: fumC (K734_04710).
10. (S)-Malate <=> Oxaloacetate. (S)-Malate + NAD+ <=> Oxaloacetate + NADH + H+ (R00342, EC 1.1.1.37). Catalysed by malate dehydrogenase: K734_02360.

Reaction sequence 2:
1. Oxaloacetate + Propanoyl-CoA <=> 2-Methylcitrate. 2-Methylcitrate + CoA <=> Propanoyl-CoA + Oxaloacetate + H2O (R00931, EC 2.3.3.5). Catalysed by 2-methylcitrate synthase: K734_07165.
2. 2-Methylcitrate => 2-Methyl-trans-aconitate. 2-Methylcitrate <=> 2-Methyl-trans-aconitate + H2O (R11263, EC 4.2.1.117). Catalysed by 2-methylcitrate dehydratase (2-methyl-trans-aconitate forming): K734_07160.
3. 2-Methyl-trans-aconitate <=> (Z)-But-2-ene-1,2,3-tricarboxylate (R11264, EC 5.3.3.-). Catalysed by 2-methylaconitate isomerase: K734_07155.
Alternative to steps 2-3: 2-Methylcitrate => (Z)-But-2-ene-1,2,3-tricarboxylate. 2-Methylcitrate <=> (Z)-But-2-ene-1,2,3-tricarboxylate + H2O (R04424, EC 4.2.1.79). Catalysed by 2-methylcitrate dehydratase: prpD (K734_06695).
4. (Z)-But-2-ene-1,2,3-tricarboxylate <=> (2S,3R)-3-Hydroxybutane-1,2,3-tricarboxylate. (2S,3R)-3-Hydroxybutane-1,2,3-tricarboxylate <=> (Z)-But-2-ene-1,2,3-tricarboxylate + H2O (R04425, EC 4.2.1.99). Catalysed by aconitate hydratase 2 / 2-methylisocitrate dehydratase: K734_02340; aconitate hydratase A / 2-methylisocitrate dehydratase: K734_07710.
5. (2S,3R)-3-Hydroxybutane-1,2,3-tricarboxylate <=> Succinate. (2S,3R)-3-Hydroxybutane-1,2,3-tricarboxylate <=> Pyruvate + Succinate (R00409, EC 4.1.3.30). Catalysed by isocitrate/methylisocitrate lyase: K734_03045; methylisocitrate lyase: prpB (K734_07170).
6. Succinate <=> Fumarate. Reaction R02164 (sdhA, K734_07565, K734_07580, K734_07575), as in step 8 of reaction sequence 1.
7. Fumarate <=> (S)-Malate. Reaction R01082 (K734_08590, fumC), as in step 9 of reaction sequence 1.
8. (S)-Malate <=> Oxaloacetate. Reaction R00342 (K734_02360), as in step 10 of reaction sequence 1.

Reaction sequence 3:
1. Glycerone phosphate <=> D-Glyceraldehyde 3-phosphate. D-Glyceraldehyde 3-phosphate <=> Glycerone phosphate (R01015, EC 5.3.1.1). Catalysed by triosephosphate isomerase (TIM): K734_04885.
2. D-Glyceraldehyde 3-phosphate <=> 3-Phospho-D-glyceroyl phosphate. D-Glyceraldehyde 3-phosphate + Orthophosphate + NAD+ <=> 3-Phospho-D-glyceroyl phosphate + NADH + H+ (R01061, EC 1.2.1.12). Catalysed by glyceraldehyde 3-phosphate dehydrogenase (phosphorylating): K734_06365.
3. 3-Phospho-D-glyceroyl phosphate <=> 3-Phospho-D-glycerate. ATP + 3-Phospho-D-glycerate <=> ADP + 3-Phospho-D-glyceroyl phosphate (R01512, EC 2.7.2.3). Catalysed by phosphoglycerate kinase: pgk (K734_11140).
4. 3-Phospho-D-glycerate <=> 2-Phospho-D-glycerate. 2-Phospho-D-glycerate <=> 3-Phospho-D-glycerate (R01518, EC 5.4.2.12). Catalysed by 2,3-bisphosphoglycerate-independent phosphoglycerate mutase: K734_01165.
5. 2-Phospho-D-glycerate <=> Phosphoenolpyruvate. 2-Phospho-D-glycerate <=> Phosphoenolpyruvate + H2O (R00658, EC 4.2.1.11). Catalysed by enolase 1/2/3: K734_03870.
6. Phosphoenolpyruvate => Pyruvate. ATP + Pyruvate <=> ADP + Phosphoenolpyruvate (R00200, EC 2.7.1.40). Catalysed by pyruvate kinase: K734_06350.

Reaction sequence 4:
1. Acetyl-CoA + Oxaloacetate <=> Citrate. Reaction R00351 (K734_07585, K734_07165), as in step 1 of reaction sequence 1.
2. Citrate => cis-Aconitate. Reaction R01325 (K734_02340, K734_07710), as in step 2 of reaction sequence 1.
3. cis-Aconitate => Isocitrate. Reaction R01900 (K734_02340, K734_07710), as in step 2 of reaction sequence 1.
4. Isocitrate => Glyoxylate. Isocitrate <=> Succinate + Glyoxylate (R00479, EC 4.1.3.1). Catalysed by isocitrate/methylisocitrate lyase: K734_03045.
5. Acetyl-CoA + Glyoxylate <=> (S)-Malate. (S)-Malate + CoA <=> Acetyl-CoA + H2O + Glyoxylate (R00472, EC 2.3.3.9). Catalysed by malate synthase: K734_03050.
6. (S)-Malate <=> Oxaloacetate. Reaction R00342 (K734_02360), as in step 10 of reaction sequence 1.

Reaction sequence 5:
1. Glycine + Lipoylprotein <=> [Protein]-S8-aminomethyldihydrolipoyllysine + CO2 (R03425, EC 1.4.4.2). Catalysed by glycine cleavage system P protein (glycine dehydrogenase): K734_10540.
2. [Protein]-S8-aminomethyldihydrolipoyllysine + Tetrahydrofolate <=> Dihydrolipoylprotein + 5,10-Methylenetetrahydrofolate + Ammonia (R04125, EC 2.1.2.10). Catalysed by glycine cleavage system T protein (aminomethyltransferase): gcvT (K734_10550).
3. Dihydrolipoylprotein => Lipoylprotein. Dihydrolipoylprotein + NAD+ <=> Lipoylprotein + NADH + H+ (R03815, EC 1.8.1.4). Catalysed by dihydrolipoyl dehydrogenase: K734_02305.
4. From the substrate of step 2: Glycine + Tetrahydrofolate => Ammonia + 5,10-Methylenetetrahydrofolate. Glycine + Tetrahydrofolate + NAD+ <=> 5,10-Methylenetetrahydrofolate + Ammonia + CO2 + NADH + H+ (R01221, EC 1.4.1.27). Catalysed by glycine cleavage system P protein (glycine dehydrogenase): K734_10540; dihydrolipoyl dehydrogenase: K734_02305; glycine cleavage system T protein (aminomethyltransferase): gcvT; glycine cleavage system H protein: K734_10545.

Reaction sequence 6:
1. 3-Phospho-D-glycerate => 3-Phosphonooxypyruvate. 3-Phospho-D-glycerate + NAD+ <=> 3-Phosphonooxypyruvate + NADH + H+ (R01513, EC 1.1.1.95). Catalysed by D-3-phosphoglycerate dehydrogenase / 2-oxoglutarate reductase: K734_10600.
2. 3-Phosphonooxypyruvate => O-Phospho-L-serine. O-Phospho-L-serine + 2-Oxoglutarate <=> 3-Phosphonooxypyruvate + L-Glutamate (R04173, EC 2.6.1.52). Catalysed by phosphoserine aminotransferase: K734_06830.
3. O-Phospho-L-serine => L-Serine. O-Phospho-L-serine + H2O <=> L-Serine + Orthophosphate (R00582, EC 3.1.3.3). Catalysed by phosphoserine phosphatase: K734_09445.

Reaction sequence 7:
1. L-Serine => O-Acetyl-L-serine. L-Serine + Acetyl-CoA <=> O-Acetyl-L-serine + CoA (R00586, EC 2.3.1.30). Catalysed by serine O-acetyltransferase: K734_00155.
2. O-Acetyl-L-serine + Hydrogen sulfide => L-Cysteine. O-Acetyl-L-serine + Hydrogen sulfide <=> L-Cysteine + Acetate (R00897, EC 2.5.1.47). Catalysed by cysteine synthase: K734_10895.

Reaction sequence 8 (genes listed for only part of it):
1. CO2 + D-Ribulose 1,5-bisphosphate => 3-Phospho-D-glycerate. Reaction R00024. No gene is listed for this step.
2. 3-Phospho-D-glycerate <=> 3-Phospho-D-glyceroyl phosphate. Reaction R01512 (pgk), as in step 3 of reaction sequence 3.
3. 3-Phospho-D-glyceroyl phosphate <=> D-Glyceraldehyde 3-phosphate. Reaction R01061 (K734_06365), as in step 2 of reaction sequence 3.
4. D-Glyceraldehyde 3-phosphate <=> Glycerone phosphate. Reaction R01015 (K734_04885), as in step 1 of reaction sequence 3.
5. D-Glyceraldehyde 3-phosphate + Glycerone phosphate <=> D-Fructose 1,6-bisphosphate. D-Fructose 1,6-bisphosphate <=> Glycerone phosphate + D-Glyceraldehyde 3-phosphate (R01068, EC 4.1.2.13). Catalysed by fructose-bisphosphate aldolase, class II: K734_11135.
6. D-Fructose 1,6-bisphosphate => D-Fructose 6-phosphate. D-Fructose 1,6-bisphosphate + H2O <=> D-Fructose 6-phosphate + Orthophosphate (R00762, EC 3.1.3.11). Catalysed by fructose-1,6-bisphosphatase I: K734_11390.
7. D-Fructose 6-phosphate + D-Glyceraldehyde 3-phosphate <=> D-Erythrose 4-phosphate + D-Xylulose 5-phosphate (R01067, EC 2.2.1.1). Catalysed by transketolase: K734_11150.
8. D-Erythrose 4-phosphate + Glycerone phosphate => Sedoheptulose 1,7-bisphosphate. Sedoheptulose 1,7-bisphosphate <=> Glycerone phosphate + D-Erythrose 4-phosphate (R01829, EC 4.1.2.13). Catalysed by fructose-bisphosphate aldolase, class II: K734_11135.
9. From the product of step 7: D-Erythrose 4-phosphate + D-Fructose 6-phosphate <=> Sedoheptulose 7-phosphate + D-Glyceraldehyde 3-phosphate. Reaction R08575. No gene is listed for this step.
10. From the product of step 8: Sedoheptulose 1,7-bisphosphate => Sedoheptulose 7-phosphate. Reaction R01845. No gene is listed for this step.
11. Sedoheptulose 7-phosphate + D-Glyceraldehyde 3-phosphate <=> D-Ribose 5-phosphate + D-Xylulose 5-phosphate (R01641, EC 2.2.1.1). Catalysed by transketolase: K734_11150.
12. D-Ribose 5-phosphate <=> D-Ribulose 5-phosphate (R01056, EC 5.3.1.6). Catalysed by ribose 5-phosphate isomerase A: K734_10595.
13. From the product of step 11: D-Xylulose 5-phosphate <=> D-Ribulose 5-phosphate. D-Ribulose 5-phosphate <=> D-Xylulose 5-phosphate (R01529, EC 5.1.3.1). Catalysed by ribulose-phosphate 3-epimerase: K734_11700.
14. D-Ribulose 5-phosphate => D-Ribulose 1,5-bisphosphate. ATP + D-Ribulose 5-phosphate <=> ADP + D-Ribulose 1,5-bisphosphate (R01523, EC 2.7.1.19). Catalysed by phosphoribulokinase: K734_11640.

Reaction sequence 9 (genes listed for only part of it):
1. alpha-D-Glucose => alpha-D-Glucose 6-phosphate. Reaction R01786 or R02189 or R09085. No gene is listed for this step.
2. alpha-D-Glucose 6-phosphate <=> D-Fructose 6-phosphate (R13199, EC 5.3.1.9). Catalysed by glucose-6-phosphate isomerase: K734_02855.
3. D-Fructose 6-phosphate => D-Fructose 1,6-bisphosphate. ATP + D-Fructose 6-phosphate <=> ADP + D-Fructose 1,6-bisphosphate (R00756, EC 2.7.1.11). Catalysed by 6-phosphofructokinase 1: K734_06090.
4. D-Fructose 1,6-bisphosphate <=> Glycerone phosphate + D-Glyceraldehyde 3-phosphate. Reaction R01068 (K734_11135), as in step 5 of reaction sequence 8.
5. Glycerone phosphate <=> D-Glyceraldehyde 3-phosphate. Reaction R01015 (K734_04885), as in step 1 of reaction sequence 3.
6. D-Glyceraldehyde 3-phosphate <=> 3-Phospho-D-glyceroyl phosphate. Reaction R01061 (K734_06365), as in step 2 of reaction sequence 3.
7. 3-Phospho-D-glyceroyl phosphate <=> 3-Phospho-D-glycerate. Reaction R01512 (pgk), as in step 3 of reaction sequence 3.
8. 3-Phospho-D-glycerate <=> 2-Phospho-D-glycerate. Reaction R01518 (K734_01165), as in step 4 of reaction sequence 3.
9. 2-Phospho-D-glycerate <=> Phosphoenolpyruvate. Reaction R00658 (K734_03870), as in step 5 of reaction sequence 3.
10. Phosphoenolpyruvate => Pyruvate. Reaction R00200 (K734_06350), as in step 6 of reaction sequence 3.

Further reactions:
Acetyl-CoA => Malonyl-CoA. ATP + Acetyl-CoA + HCO3- <=> ADP + Orthophosphate + Malonyl-CoA (R00742, EC 6.4.1.2). Catalysed by acetyl-CoA carboxylase, biotin carboxylase subunit: K734_11510; acetyl-CoA carboxylase carboxyl transferase subunit alpha: K734_08505; acetyl-CoA carboxylase carboxyl transferase subunit beta: K734_05110; acetyl-CoA carboxylase biotin carboxyl carrier protein: K734_11505.
3-Hydroxypropionyl-CoA => Propenoyl-CoA. 3-Hydroxypropionyl-CoA <=> Propenoyl-CoA + H2O (R03045, EC 4.2.1.17). Catalysed by 3-hydroxyacyl-CoA dehydrogenase / enoyl-CoA hydratase / 3-hydroxybutyryl-CoA epimerase: fadJ (K734_04990); 3-hydroxyacyl-CoA dehydrogenase / enoyl-CoA hydratase / 3-hydroxybutyryl-CoA epimerase / enoyl-CoA isomerase: fadB (K734_00055).
Crotonoyl-CoA <=> (S)-3-Hydroxybutanoyl-CoA. (S)-3-Hydroxybutanoyl-CoA <=> Crotonoyl-CoA + H2O (R03026, EC 4.2.1.17). Catalysed by 3-hydroxyacyl-CoA dehydrogenase / enoyl-CoA hydratase / 3-hydroxybutyryl-CoA epimerase: fadJ; 3-hydroxyacyl-CoA dehydrogenase / enoyl-CoA hydratase / 3-hydroxybutyryl-CoA epimerase / enoyl-CoA isomerase: fadB.
(S)-3-Hydroxybutanoyl-CoA <=> Acetoacetyl-CoA. (S)-3-Hydroxybutanoyl-CoA + NAD+ <=> Acetoacetyl-CoA + NADH + H+ (R01975, EC 1.1.1.35). Catalysed by 3-hydroxyacyl-CoA dehydrogenase / enoyl-CoA hydratase / 3-hydroxybutyryl-CoA epimerase: fadJ; 3-hydroxyacyl-CoA dehydrogenase / enoyl-CoA hydratase / 3-hydroxybutyryl-CoA epimerase / enoyl-CoA isomerase: fadB.
Acetoacetyl-CoA <=> Acetyl-CoA. 2 Acetyl-CoA <=> CoA + Acetoacetyl-CoA (R00238, EC 2.3.1.9). Catalysed by acetyl-CoA C-acetyltransferase: K734_04380.
Pyruvate => Phosphoenolpyruvate. ATP + Pyruvate + H2O <=> AMP + Phosphoenolpyruvate + Orthophosphate (R00199, EC 2.7.9.2). Catalysed by pyruvate, water dikinase: K734_06615.
Hydrogen peroxide => Oxygen. 2 Hydrogen peroxide <=> Oxygen + 2 H2O (R00009, EC 1.11.1.6). Catalysed by catalase: K734_10330.
Glycine => L-Serine. 5,10-Methylenetetrahydrofolate + Glycine + H2O <=> Tetrahydrofolate + L-Serine (R00945, EC 2.1.2.1). Catalysed by glycine hydroxymethyltransferase: K734_09425.
Hydroxypyruvate => D-Glycerate. D-Glycerate + NAD+ <=> Hydroxypyruvate + NADH + H+ (R01388, EC 1.1.1.29). Catalysed by glycerate dehydrogenase: K734_07890.
(S)-Malate <=> Pyruvate. (S)-Malate + NAD+ <=> Pyruvate + CO2 + NADH + H+ (R00214, EC 1.1.1.38). Catalysed by malate dehydrogenase (oxaloacetate-decarboxylating): K734_02995.
Acetate => Acetyl-CoA. ATP + Acetate + CoA <=> AMP + Diphosphate + Acetyl-CoA (R00235, EC 6.2.1.1). Catalysed by acetyl-CoA synthetase: K734_10105.
10-Formyltetrahydrofolate => 5,10-Methenyltetrahydrofolate. 5,10-Methenyltetrahydrofolate + H2O <=> 10-Formyltetrahydrofolate + H+ (R01655, EC 3.5.4.9). Catalysed by methylenetetrahydrofolate dehydrogenase (NADP+) / methenyltetrahydrofolate cyclohydrolase: K734_05070.
5,10-Methenyltetrahydrofolate => 5,10-Methylenetetrahydrofolate. 5,10-Methylenetetrahydrofolate + NADP+ <=> 5,10-Methenyltetrahydrofolate + NADPH (R01220, EC 1.5.1.5). Catalysed by methylenetetrahydrofolate dehydrogenase (NADP+) / methenyltetrahydrofolate cyclohydrolase: K734_05070.
3-Oxopropanoate => Acetyl-CoA. 3-Oxopropanoate + CoA + NAD+ <=> Acetyl-CoA + CO2 + NADH + H+ (R00705, EC 1.2.1.18, 1.2.1.27). Catalysed by malonate-semialdehyde dehydrogenase (acetylating) / methylmalonate-semialdehyde dehydrogenase: K734_04370.
3-Oxopropanoate => Acetyl-CoA. 3-Oxopropanoate + CoA + NADP+ <=> Acetyl-CoA + CO2 + NADPH + H+ (R00706, EC 1.2.1.18). Catalysed by malonate-semialdehyde dehydrogenase (acetylating) / methylmalonate-semialdehyde dehydrogenase: K734_04370.
Oxaloacetate => Phosphoenolpyruvate. ATP + Oxaloacetate <=> ADP + Phosphoenolpyruvate + CO2 (R00341, EC 4.1.1.49). Catalysed by phosphoenolpyruvate carboxykinase (ATP): K734_01370.
(S)-Malate <=> Pyruvate + CO2. (S)-Malate + NADP+ <=> Pyruvate + CO2 + NADPH + H+ (R00216, EC 1.1.1.40). Catalysed by malate dehydrogenase (oxaloacetate-decarboxylating)(NADP+): K734_12395.
D-Ribose 5-phosphate <=> 5-Phospho-alpha-D-ribose 1-diphosphate. ATP + D-Ribose 5-phosphate <=> AMP + 5-Phospho-alpha-D-ribose 1-diphosphate (R01049, EC 2.7.6.1). Catalysed by ribose-phosphate pyrophosphokinase: K734_04670.
Pyruvate => Acetyl-CoA. Pyruvate + CoA + NAD+ <=> Acetyl-CoA + CO2 + NADH + H+ (R00209, EC 1.2.1.104). Catalysed by pyruvate dehydrogenase E1 component: aceE (K734_02295); dihydrolipoyl dehydrogenase: K734_02305; pyruvate dehydrogenase E2 component (dihydrolipoyllysine-residue acetyltransferase): K734_02300.
Crotonoyl-CoA => Butanoyl-CoA. Butanoyl-CoA + NAD+ <=> Crotonoyl-CoA + NADH + H+ (R01171, EC 1.3.1.44). Catalysed by enoyl-[acyl-carrier protein] reductase / trans-2-enoyl-CoA reductase (NAD+): K734_05285.
2-Oxoglutarate => Succinyl-CoA. 2-Oxoglutarate + CoA + NAD+ <=> Succinyl-CoA + CO2 + NADH + H+ (R08549, EC 1.2.1.105). Catalysed by 2-oxoglutarate dehydrogenase E1 component: sucA; dihydrolipoyl dehydrogenase: K734_02305; 2-oxoglutarate dehydrogenase E2 component (dihydrolipoamide succinyltransferase): K734_07555.
alpha-D-Glucose 6-phosphate <=> beta-D-Fructose 6-phosphate (R02740, EC 5.3.1.9). Catalysed by glucose-6-phosphate isomerase: K734_02855.
L-Serine => Ammonia + Pyruvate. L-Serine <=> Pyruvate + Ammonia (R00220, EC 4.3.1.17, 4.3.1.19). Catalysed by L-serine dehydratase: K734_08605; threonine dehydratase: K734_01110.
Formaldehyde => Formate. S-Formylglutathione + H2O <=> Formate + Glutathione (R00527, EC 3.1.2.12). Catalysed by S-formylglutathione hydrolase: K734_08930.
Formaldehyde => Formate. S-(Hydroxymethyl)glutathione + NAD+ <=> S-Formylglutathione + NADH + H+ (R06983, EC 1.1.1.284). Catalysed by S-(hydroxymethyl)glutathione dehydrogenase / alcohol dehydrogenase: K734_08925.

This pathway is Carbon metabolism - Idiomarina loihiensis GSL 199.
KEGG pathway ili01200
Class: Pathway map

Modules complete in this genome:
Serine biosynthesis, glycerate-3P => serine (M00020)
Cysteine biosynthesis, serine => cysteine (M00021)
Citrate cycle, first carbon oxidation, oxaloacetate => 2-oxoglutarate (M00010)
Citrate cycle, second carbon oxidation, 2-oxoglutarate => oxaloacetate (M00011)
Glyoxylate cycle (M00012)
Glycolysis, core module involving three-carbon compounds (M00002)
PRPP biosynthesis, ribose-5P => PRPP (M00005)
Citrate cycle (TCA cycle, Krebs cycle) (M00009)
Glycine cleavage system (M00621)
Pyruvate oxidation, pyruvate => acetyl-CoA (M00307)
Methylcitrate cycle (M00982)
